Cardiolipin Biosynthesis CL(i-12:0/i-16:0/i-21:0/i-14:0) (SMP0052632, PW053540)

Organism: Homo sapiens
Category: Disease

Summary
Cardiolipin (CL) is an important component of the inner mitochondrial membrane where it constitutes about 20% of the total lipid composition. It is essential for the optimal function of numerous enzymes that are involved in mitochondrial energy metabolism. (Wikipedia) Cardiolipin biosynthesis occurs mainly in the mitochondria, but there also exists an alternative synthesis route for CDP-diacylglycerol that takes place in the endoplasmic reticulum. This second route may supplement this pathway. All membrane-localized enzymes are coloured dark green in the image. First, dihydroxyacetone phosphate (or glycerone phosphate) from glycolysis is used by the cytosolic enzyme glycerol-3-phosphate dehydrogenase [NAD(+)] to synthesize sn-glycerol 3-phosphate. Second, the mitochondrial outer membrane enzyme glycerol-3-phosphate acyltransferase esterifies an acyl-group to the sn-1 position of sn-glycerol 3-phosphate to form 1-acyl-sn-glycerol 3-phosphate (lysophosphatidic acid or LPA). Third, the enzyme 1-acyl-sn-glycerol-3-phosphate acyltransferase converts LPA into phosphatidic acid (PA or 1,2-diacyl-sn-glycerol 3-phosphate) by esterifying an acyl-group to the sn-2 position of the glycerol backbone. PA is then transferred to the inner mitochondrial membrane to continue cardiolipin synthesis. Fourth, magnesium-dependent phosphatidate cytidylyltransferase catalyzes the conversion of PA into CDP-diacylglycerol. Fifth, CDP-diacylglycerol--glycerol-3-phosphate 3-phosphatidyltransferase synthesizes phosphatidylglycerophosphate (PGP). Sixth, phosphatidylglycerophosphatase and protein-tyrosine phosphatase dephosphorylates PGP to form phosphatidylglycerol (PG). Last, cardiolipin synthase catalyzes the synthesis of cardiolipin by transferring a phosphatidyl group from a second CDP-diacylglycerol to PG. It requires a divalent metal cation cofactor. Newly synthesized cardiolipins undergo remodeling, a process carried out by the enzyme tafazzin. A mutated tafazzin gene disrupts this post-synthetic remodeling and causes Barth syndrome (BTHS), an X-linked human disease (PMID: 16973164). BTHS patients seem to lack acyl specificity and consequently, many potential cardiolipin species can exist (PMID: 16226238).

Proteins
Phosphatidate cytidylyltransferase 2 (CDS2, O95674); Cardiolipin synthase (CRLS1, Q9UJA2); CDP-diacylglycerol--glycerol-3-phosphate 3-phosphatidyltransferase, mitochondrial (PGS1, Q32NB8); Glycerol-3-phosphate acyltransferase 1, mitochondrial (GPAM, Q9HCL2); Glycerol-3-phosphate dehydrogenase [NAD(+)], cytoplasmic (GPD1, P21695); Phosphatidylglycerophosphatase and protein-tyrosine phosphatase 1 (PTPMT1, Q8WUK0); 1-acyl-sn-glycerol-3-phosphate acyltransferase epsilon (AGPAT5, Q9NUQ2)

Metabolites
CDP-DG(i-12:0/i-16:0); CDP-DG(i-21:0/i-14:0); CL(i-12:0/i-16:0/i-21:0/i-14:0); Coenzyme A; Cytidine monophosphate; Cytidine triphosphate; Dihydroxyacetone phosphate; Glycerol 3-phosphate; Hydrogen Ion; Isododecanoyl-CoA; Isohexadecanoyl-CoA; LPA(i-12:0/0:0); NAD; NADH; PA(i-12:0/i-16:0); PG(i-12:0/i-16:0); PGP(i-12:0/i-16:0); Phosphate; Pyrophosphate; Water

Reactions
1. NADH + Dihydroxyacetone phosphate + Hydrogen Ion => NAD + Glycerol 3-phosphate; enzyme: Glycerol-3-phosphate dehydrogenase [NAD(+)], cytoplasmic (GPD1)
2. Isododecanoyl-CoA + Glycerol 3-phosphate => Coenzyme A + LPA(i-12:0/0:0); enzyme: Glycerol-3-phosphate acyltransferase 1, mitochondrial (GPAM)
3. LPA(i-12:0/0:0) + Isohexadecanoyl-CoA => Coenzyme A + PA(i-12:0/i-16:0); enzyme: 1-acyl-sn-glycerol-3-phosphate acyltransferase epsilon (AGPAT5)
4. Cytidine triphosphate + PA(i-12:0/i-16:0) => CDP-DG(i-12:0/i-16:0) + Pyrophosphate; enzyme: Phosphatidate cytidylyltransferase 2 (CDS2); EC 2.7.7.41
5. CDP-DG(i-12:0/i-16:0) + Glycerol 3-phosphate => Cytidine monophosphate + PGP(i-12:0/i-16:0); enzyme: CDP-diacylglycerol--glycerol-3-phosphate 3-phosphatidyltransferase, mitochondrial (PGS1); EC 2.7.8.5
6. Water + PGP(i-12:0/i-16:0) => PG(i-12:0/i-16:0) + Phosphate; enzyme: Phosphatidylglycerophosphatase and protein-tyrosine phosphatase 1 (PTPMT1)
7. CDP-DG(i-21:0/i-14:0) + PG(i-12:0/i-16:0) => Cytidine monophosphate + CL(i-12:0/i-16:0/i-21:0/i-14:0); enzyme: Cardiolipin synthase (CRLS1)

Linked pathways
Glycolysis via Dihydroxyacetone phosphate

References
PMID 16678169, PMID 21173190, PMID 22409430, PMID 18238778, PMID 16460752, PMID 24549054, PMID 7772607, PMID 14702039, PMID 17974005